One subsystem of RAW264_7 (rutaolta/scientific_python), a genome-scale metabolic model of Mus musculus: 11 reactions and 6 genes.

1. Adenosine deaminase, EC 3.5.4.4
   Adenosine + H2O + H+ => Inosine + Ammonium  (cytoplasm)
   Genes: Ada

2. Purine-nucleoside phosphorylase (Inosine), EC 2.4.2.1, 2.4.2.15
   Inosine + Phosphate <=> Hypoxanthine + alpha-D-Ribose 1-phosphate  (cytoplasm)
   Genes: Pnp

3. Purine-nucleoside phosphorylase (Deoxyinosine), EC 2.4.2.1, 2.4.2.4
   Deoxyinosine + Phosphate <=> 2-Deoxy-D-ribose 1-phosphate + Hypoxanthine  (cytoplasm)
   Genes: Pnp

4. Purine-nucleoside phosphorylase (Deoxyadenosine), EC 2.4.2.1
   Deoxyadenosine + Phosphate <=> 2-Deoxy-D-ribose 1-phosphate + Adenine  (cytoplasm)
   Genes: Pnp

5. Purine-nucleoside phosphorylase (Deoxyguanosine), EC 2.4.2.1, 2.4.2.4
   Deoxyguanosine + Phosphate <=> 2-Deoxy-D-ribose 1-phosphate + Guanine  (cytoplasm)
   Genes: Pnp

6. Guanine deaminase, EC 3.5.4.3
   Guanine + H2O + H+ => Ammonium + Xanthine  (cytoplasm)
   Genes: Gda

7. Purine-nucleoside phosphorylase (Guanosine), EC 2.4.2.1, 2.4.2.15
   Guanosine + Phosphate <=> Guanine + alpha-D-Ribose 1-phosphate  (cytoplasm)
   Genes: Pnp

8. 5'-nucleotidase (IMP), EC 3.1.3.5, 3.1.3.99
   H2O + IMP => Inosine + Phosphate  (cytoplasm)
   Genes: (Nt5c2) or (S0001) or (S0001)

9. Xanthine oxidase, EC 1.17.3.2
   H2O + Hypoxanthine + O2 => Hydrogen peroxide + Xanthine  (peroxisome)
   Genes: Xdh

10. Xanthine dehydrogenase, peroxisomal, EC 1.17.1.4
   H2O + Nicotinamide adenine dinucleotide + Xanthine => H+ + Nicotinamide adenine dinucleotide - reduced + Urate  (peroxisome)
   Genes: Xdh

11. Xanthine  oxidase,peroxisomal, EC 1.17.3.2
   H2O + O2 + Xanthine => Hydrogen peroxide + Urate  (peroxisome)
   Genes: Xdh

Subsystem: Purine Catabolism